1496.17322.PATRIC.KEGGprot.bhi (csbl/cdifficile_diet_interactions): Lipoic acid metabolism
Organism: an organism or community that the file does not name
3 reactions and 4 genes.
The model file names no subsystems; reactions are grouped by the subsystem or pathway that their identifiers have in BiGG, VMH, KEGG or MetaCyc, so a group may be only a fragment of its pathway.
Identifiers like cdf:CD630_00460 are KEGG genes, often of other species, which seem to stand in for this genome's matching genes.

reaction | equation | compartment | EC | gene rule | PMID
ATP:lipoate adenylyltransferase | ATP + (R)-Lipoic acid -> PPi + Lipoyl-AMP | cytosol | 2.7.7.63 | cdf:CD630_00460 or cdf:CD630_16540 or cdf:CD630_07330 | -
rxn07585 | Lipoyl-AMP + Apoprotein <-> Protein N6-(lipoyl)lysine + AMP + 2 H+ | cytosol | 2.7.7.63 | cdf:CD630_00460 or cdf:CD630_16540 or cdf:CD630_07330 | -
octanoyl-[acp]:protein N6-octanoyltransferase | Apoprotein + Octanoyl-ACP <-> Protein N6-(octanoyl)lysine + H+ + ACP | cytosol | 2.3.1.181 | bdo:EL88_08185 | -